sMtb_sbml_2 (erolkavvas/iEK1011_materials), a genome-scale metabolic model of Mycobacterium tuberculosis H37Rv: subsystems with one or two reactions

Peroxide metabolism
- 2 Hydrogen peroxide => 2 H2O + Oxygen in the cytoplasm. R00009 (EC 1.11.1.6), encoded by katG [Rv1908c].

Methylcitrate cycle
- H2O + (Z)-But-2-ene-1,2,3-tricarboxylate <=> (2S,3R)-3-Hydroxybutane-1,2,3-tricarboxylate; in the cytoplasm. R04425 (EC 4.2.1.3), encoded by acn [Rv1475c].
- (2S,3R)-3-Hydroxybutane-1,2,3-tricarboxylate; => Pyruvate + Succinate in the cytoplasm. R00409 (EC 4.1.3.30), encoded by icl1 [Rv0467] or (aceAa [Rv1915] and aceAb [Rv1916]).

Butanoate metabolism
- NADP+ + (S)-3-Hydroxybutanoyl-CoA <=> H+ + NADPH + Acetoacetyl-CoA in the cytoplasm. R01976 (EC 1.1.1.157), encoded by fadB2 [Rv0468] or fadB3 [Rv1715].
- (S)-3-Hydroxy-3-methylglutaryl-CoA => Acetyl-CoA + Acetoacetate in the cytoplasm. R01360 (EC 4.1.3.4), no gene assigned.

Lipoamide metabolism
- 2-Oxoglutarate + Lipoamide <=> CO2 + S-Succinyldihydrolipoamide in the cytoplasm. KDH (EC 1.2.4.2), encoded by Rv1248c.

Lipoate biosynthesis
- NH3 + C8-acyl-ACP-FAS => Acyl carrier protein fatty acid synthase complex + APO_LIPO in the cytoplasm. LIPB (EC 6.-.-.-), encoded by lipB [Rv2217].
- NAD+ + 2 Hydrogen sulfide + 2 S-Adenosyl-L-methionine + APO_LIPO => H+ + NADH + 2 Deoxyadenosine + 2 L-Methionine + Lipoamide in the cytoplasm. LIPA, encoded by lipA [Rv2218].

Glyoxal pathway
- Methylglyoxal + Glutathione => (R)-S-Lactoylglutathione in the cytoplasm. R02530, encoded by cadI [Rv2641].
- H2O + (R)-S-Lactoylglutathione => (R)-Lactate + Glutathione in the cytoplasm. R01736, encoded by Rv2581c or Rv0634c.

Porphyrin and chlorophyll metabolism
- NAD+ + Precorrin 2 => H+ + NADH + Sirohydrochlorin in the cytoplasm. R03947 (EC 1.3.1.76), encoded by cysG [Rv2847c].
- Fe2+ + Sirohydrochlorin => 2 H+ + Siroheme in the cytoplasm. R02864 (EC 4.99.1.4), encoded by che1 [Rv2393].

Phosphate metabolism
- ATP <=> ADP + Polyphosphate in the cytoplasm. R02184 (EC 2.7.4.1), encoded by ppk1 [Rv2984].
- H2O + Diphosphate => 2 Orthophosphate in the cytoplasm. R00004 (EC 3.6.1.1), encoded by ppa [Rv3628].

Phenylalanine metabolism
- L-Glutamate + Phenylpyruvate <=> 2-Oxoglutarate + L-Phenylalanine in the cytoplasm. R00694 (EC 2.6.1.1, 2.6.1.2), encoded by aspB [Rv3565] or aspC [Rv0337c].

Arabinogalactan peptidoglycan biosynthesis
- Undecaprenyl-diphospho-N-acetylmuramoyl-(N-acetylglucosamine)-L-alanyl-D-glutamyl-meso-2,6-diaminopimeloyl-D-alanyl-D-alanine => decaprenyl phosphate + Peptidoglycan in the cytoplasm. PTGLCN, encoded by ldtB [Rv2518c].
- 30 Peptidoglycan + arabinogalactan-decaprenylphosphate large complex => decaprenyl phosphate + arabinogalactan-peptidoglycan large cell wall complex in the cytoplasm. AGPGLCN, no gene assigned.

respiratory chain
- H+ + NADH + Ubiquinone (n=7) => NAD+ + Ubiquinol (n=7) in the cytoplasm. R02163b (EC 1.6.99.3), encoded by ndhA [Rv0392c] or ndh [Rv1854c].

Glycerol metabolism
- sn-Glycerol 3-phosphate + Ubiquinone (n=7) => Ubiquinol (n=7) + Glycerone phosphate in the cytoplasm. R08657 (EC 1.1.5.3), encoded by glpD2 [Rv3302c] or glpD1 [Rv2249c].

Benzoate degradation
- 2-Carboxy-2,5-dihydro-5-oxofuran-2-acetate <=> CO2 + 2-Oxo-2,3-dihydrofuran-5-acetate in the cytoplasm. R03470 (EC 4.1.1.44), encoded by Rv0771.